# Cardiolipin Biosynthesis CL(a-13:0/a-13:0/a-21:0/i-19:0) (SMP0043728, PW044632)

Organism: Homo sapiens
Category: Disease

## Summary
Cardiolipin (CL) is an important component of the inner mitochondrial membrane where it constitutes about 20% of the total lipid composition. It is essential for the optimal function of numerous enzymes that are involved in mitochondrial energy metabolism. (Wikipedia) Cardiolipin biosynthesis occurs mainly in the mitochondria, but there also exists an alternative synthesis route for CDP-diacylglycerol that takes place in the endoplasmic reticulum. This second route may supplement this pathway. All membrane-localized enzymes are coloured dark green in the image. First, dihydroxyacetone phosphate (or glycerone phosphate) from glycolysis is used by the cytosolic enzyme glycerol-3-phosphate dehydrogenase [NAD(+)] to synthesize sn-glycerol 3-phosphate. Second, the mitochondrial outer membrane enzyme glycerol-3-phosphate acyltransferase esterifies an acyl-group to the sn-1 position of sn-glycerol 3-phosphate to form 1-acyl-sn-glycerol 3-phosphate (lysophosphatidic acid or LPA). Third, the enzyme 1-acyl-sn-glycerol-3-phosphate acyltransferase converts LPA into phosphatidic acid (PA or 1,2-diacyl-sn-glycerol 3-phosphate) by esterifying an acyl-group to the sn-2 position of the glycerol backbone. PA is then transferred to the inner mitochondrial membrane to continue cardiolipin synthesis. Fourth, magnesium-dependent phosphatidate cytidylyltransferase catalyzes the conversion of PA into CDP-diacylglycerol. Fifth, CDP-diacylglycerol--glycerol-3-phosphate 3-phosphatidyltransferase synthesizes phosphatidylglycerophosphate (PGP). Sixth, phosphatidylglycerophosphatase and protein-tyrosine phosphatase dephosphorylates PGP to form phosphatidylglycerol (PG). Last, cardiolipin synthase catalyzes the synthesis of cardiolipin by transferring a phosphatidyl group from a second CDP-diacylglycerol to PG. It requires a divalent metal cation cofactor. Newly synthesized cardiolipins undergo remodeling, a process carried out by the enzyme tafazzin. A mutated tafazzin gene disrupts this post-synthetic remodeling and causes Barth syndrome (BTHS), an X-linked human disease (PMID: 16973164). BTHS patients seem to lack acyl specificity and consequently, many potential cardiolipin species can exist (PMID: 16226238).

## Steps
1. NADH + Dihydroxyacetone phosphate + Hydrogen Ion => NAD + Glycerol 3-phosphate; catalyst: Glycerol-3-phosphate dehydrogenase [NAD(+)], cytoplasmic (GPD1)
2. Anteisotridecanoyl-CoA + Glycerol 3-phosphate => Coenzyme A + LPA(a-13:0/0:0); catalyst: Glycerol-3-phosphate acyltransferase 1, mitochondrial (GPAM)
3. Anteisotridecanoyl-CoA + LPA(a-13:0/0:0) => Coenzyme A + PA(a-13:0/a-13:0); catalyst: 1-acyl-sn-glycerol-3-phosphate acyltransferase epsilon (AGPAT5)
4. Cytidine triphosphate + PA(a-13:0/a-13:0) => CDP-DG(a-13:0/a-13:0) + Pyrophosphate; catalyst: Phosphatidate cytidylyltransferase 2 (CDS2); EC 2.7.7.41
5. CDP-DG(a-13:0/a-13:0) + Glycerol 3-phosphate => Cytidine monophosphate + PGP(a-13:0/a-13:0); catalyst: CDP-diacylglycerol--glycerol-3-phosphate 3-phosphatidyltransferase, mitochondrial (PGS1); EC 2.7.8.5
6. Water + PGP(a-13:0/a-13:0) => Phosphate + PG(a-13:0/a-13:0); catalyst: Phosphatidylglycerophosphatase and protein-tyrosine phosphatase 1 (PTPMT1)
7. CDP-DG(a-21:0/i-19:0) + PG(a-13:0/a-13:0) => Cytidine monophosphate + CL(a-13:0/a-13:0/a-21:0/i-19:0); catalyst: Cardiolipin synthase (CRLS1)

## Linked pathways
Glycolysis via Dihydroxyacetone phosphate

## Proteins
Phosphatidate cytidylyltransferase 2 (CDS2, O95674); Cardiolipin synthase (CRLS1, Q9UJA2); CDP-diacylglycerol--glycerol-3-phosphate 3-phosphatidyltransferase, mitochondrial (PGS1, Q32NB8); Glycerol-3-phosphate acyltransferase 1, mitochondrial (GPAM, Q9HCL2); Glycerol-3-phosphate dehydrogenase [NAD(+)], cytoplasmic (GPD1, P21695); Phosphatidylglycerophosphatase and protein-tyrosine phosphatase 1 (PTPMT1, Q8WUK0); 1-acyl-sn-glycerol-3-phosphate acyltransferase epsilon (AGPAT5, Q9NUQ2)

## Metabolites
Anteisotridecanoyl-CoA; CDP-DG(a-13:0/a-13:0); CDP-DG(a-21:0/i-19:0); CL(a-13:0/a-13:0/a-21:0/i-19:0); Coenzyme A; Cytidine monophosphate; Cytidine triphosphate; Dihydroxyacetone phosphate; Glycerol 3-phosphate; Hydrogen Ion; LPA(a-13:0/0:0); NAD; NADH; PA(a-13:0/a-13:0); PG(a-13:0/a-13:0); PGP(a-13:0/a-13:0); Phosphate; Pyrophosphate; Water

## References
PMID 16678169, PMID 21173190, PMID 22409430, PMID 18238778, PMID 16460752, PMID 24549054, PMID 7772607, PMID 14702039, PMID 17974005